Chloroalkane and chloroalkene degradation in Planococcus glaciei
Subsystem of 459472.19 (emmamglass/ProbioticsAndWomensHealth), a genome-scale metabolic model of Planococcus glaciei. It holds 8 reactions and 15 genes.
The model file names no subsystems; reactions are grouped by the subsystem or pathway that their identifiers have in BiGG, VMH, KEGG or MetaCyc, so a group may be only a fragment of its pathway.
The model names genes by KEGG entries, such as btk:BT9727_0165. These are probably homologs, not this organism's own genes.

1. cis-3-Chloro-2-propene-1-ol:NAD+ oxidoreductase (rxn14089_c), EC 1.1.1.1
   cis-3-Chloro-2-propene-1-ol + NAD ⇌ cis-3-Chloroallyl aldehyde + NADH + H+  (cytosol)
   Genes: btk:BT9727_0165 or reh:H16_B1699 or pgq:FK545_03755 or hya:HY04AAS1_1631 or btb:BMB171_C3171 or oih:OB2801 or efq:DR75_2149 or bxe:Bxe_B2518 or ene:ENT_01630

2. rxn06890 (rxn06890_c), EC 1.2.1.3
   H2O + cis-3-Chloroallyl aldehyde → cis-3-Chloroacrylic acid + 3 H+  (cytosol)
   Genes: pgq:FK545_01130 or sld:T261_0279

3. Reduced Ferredoxin:Acetylene Oxidoreductase (Atp-Hydrolysing) (rxn06926_c), EC 1.18.6.1
   Ethyne + H2O + ATP + H+ + Reducedferredoxin ⇌ Ethylene + ADP + Phosphate + Oxidizedferredoxin  (cytosol)
   Genes: cdrk:B9W14_14060 or mthr:MSTHT_0087

4. Chloroacetaldehyde:NAD+ oxidoreductase (rxn03598_c), EC 1.2.1.-, 1.2.1.3
   2-Chloroethanal + H2O + NAD ⇌ Chloroacetic acid + NADH + 2 H+  (cytosol)
   Genes: pgq:FK545_01130 or sld:T261_0279

5. rxn03790 (rxn03790_c), EC 1.97.1.8
   PCE + H+ ⇌ TCE + Cl-  (cytosol)
   Genes: shal:SHALO_1495

6. rxn03792 (rxn03792_c), EC 1.97.1.8
   H+ + TCE ⇌ cis-1,2-Dichloroethene + Cl-  (cytosol)
   Genes: shal:SHALO_1495

7. rxn03791 (rxn03791_c), EC 1.97.1.8
   H+ + TCE ⇌ trans-1,2-Dichloroethene + Cl-  (cytosol)
   Genes: shal:SHALO_1495

8. ethylene oxide hydrolase (rxn04074_c), EC 3.3.2.10
   1,2-Ethanediol → Ethylene oxide + H2O  (cytosol)
   Genes: tbh:Tbon_07320

Genes: btk:BT9727_0165, reh:H16_B1699, pgq:FK545_03755, hya:HY04AAS1_1631, btb:BMB171_C3171, oih:OB2801, efq:DR75_2149, bxe:Bxe_B2518, ene:ENT_01630, cdrk:B9W14_14060, mthr:MSTHT_0087, pgq:FK545_01130, sld:T261_0279, shal:SHALO_1495, tbh:Tbon_07320